Biosynthesis of cofactors - Vibrio tarriae (part 2 of 2)
KEGG pathway vti01240
Organism: Vibrio tarriae (Prokaryotes > Bacteria > other Gammaproteobacteria > Vibrio)
Genes are placed on KEGG's reference pathway by orthology. The organism may not use every step.
Only part of this genome's gene assignments is listed here.

## NAD biosynthesis, aspartate => quinolinate => NAD (module M00115, complete in this genome)
(4) Nicotinate D-ribonucleotide => Deamino-NAD+. ATP + Nicotinate D-ribonucleotide <=> Diphosphate + Deamino-NAD+ (R03005, EC 2.7.7.18). Catalysed by nicotinate-nucleotide adenylyltransferase: CEQ48_04065.
(5) Deamino-NAD+ => NAD+. ATP + Deamino-NAD+ + Ammonia <=> AMP + Diphosphate + NAD+ (R00189, EC 6.3.1.5). Catalysed by NAD+ synthase: CEQ48_04060.

## Coenzyme A biosynthesis, pantothenate => CoA (module M00120, complete in this genome)
(1) Pantothenate => D-4'-Phosphopantothenate. ATP + Pantothenate <=> ADP + D-4'-Phosphopantothenate (R03018, EC 2.7.1.33). Catalysed by type I pantothenate kinase: CEQ48_17455.
(2) D-4'-Phosphopantothenate => (R)-4'-Phosphopantothenoyl-L-cysteine. CTP + D-4'-Phosphopantothenate + L-Cysteine <=> CMP + Diphosphate + (R)-4'-Phosphopantothenoyl-L-cysteine (R04231, EC 6.3.2.5). Catalysed by phosphopantothenoylcysteine decarboxylase / phosphopantothenate---cysteine ligase: coaBC (CEQ48_18040).
(3) (R)-4'-Phosphopantothenoyl-L-cysteine => Pantetheine 4'-phosphate. (R)-4'-Phosphopantothenoyl-L-cysteine <=> Pantetheine 4'-phosphate + CO2 (R03269, EC 4.1.1.36). Catalysed by phosphopantothenoylcysteine decarboxylase / phosphopantothenate---cysteine ligase: coaBC.
(4) Pantetheine 4'-phosphate => Dephospho-CoA. ATP + Pantetheine 4'-phosphate <=> Diphosphate + Dephospho-CoA (R03035, EC 2.7.7.3). Catalysed by pantetheine-phosphate adenylyltransferase: CEQ48_18005.
(5) Dephospho-CoA => CoA. ATP + Dephospho-CoA <=> ADP + CoA (R00130, EC 2.7.1.24). Catalysed by dephospho-CoA kinase: CEQ48_06900.

## Biotin biosynthesis, pimeloyl-ACP/CoA => biotin (module M00123, complete in this genome)
(1) Pimeloyl-[acyl-carrier protein] => 8-Amino-7-oxononanoate. Pimeloyl-[acyl-carrier protein] + L-Alanine <=> 8-Amino-7-oxononanoate + Acyl-carrier protein + CO2 (R10124, EC 2.3.1.47). Catalysed by 8-amino-7-oxononanoate synthase: bioF (CEQ48_13195).
(2) New starting compound: Pimeloyl-CoA => 8-Amino-7-oxononanoate. Pimeloyl-CoA + L-Alanine <=> 8-Amino-7-oxononanoate + CoA + CO2 (R03210, EC 2.3.1.47). Catalysed by 8-amino-7-oxononanoate synthase: bioF.
(3) 8-Amino-7-oxononanoate => 7,8-Diaminononanoate. S-Adenosyl-L-methionine + 8-Amino-7-oxononanoate <=> S-Adenosyl-4-methylthio-2-oxobutanoate + 7,8-Diaminononanoate (R03231, EC 2.6.1.62). Catalysed by adenosylmethionine---8-amino-7-oxononanoate aminotransferase: CEQ48_13205.
(4) 7,8-Diaminononanoate => Dethiobiotin. ATP + 7,8-Diaminononanoate + CO2 <=> ADP + Orthophosphate + Dethiobiotin (R03182, EC 6.3.3.3). Catalysed by dethiobiotin synthetase: bioD (CEQ48_13185).
(5) Dethiobiotin => Biotin. Dethiobiotin + Sulfur donor + 2 S-Adenosyl-L-methionine + 2 e- + 2 H+ <=> Biotin + 2 L-Methionine + 2 5'-Deoxyadenosine (R01078, EC 2.8.1.6). Catalysed by biotin synthase: bioB (CEQ48_13200).

## Molybdenum cofactor biosynthesis, GTP => molybdenum cofactor (module M00880, complete in this genome)
(1) GTP => (8S)-3',8-Cyclo-7,8-dihydroguanosine 5'-triphosphate. GTP + S-Adenosyl-L-methionine + Reduced acceptor <=> (8S)-3',8-Cyclo-7,8-dihydroguanosine 5'-triphosphate + 5'-Deoxyadenosine + L-Methionine + Acceptor (R09394, EC 4.1.99.22). Catalysed by GTP 3',8-cyclase: CEQ48_13795.
(2) (8S)-3',8-Cyclo-7,8-dihydroguanosine 5'-triphosphate => Precursor Z. (8S)-3',8-Cyclo-7,8-dihydroguanosine 5'-triphosphate + H2O <=> Precursor Z + Diphosphate (R11372, EC 4.6.1.17). Catalysed by cyclic pyranopterin monophosphate synthase: moaC (CEQ48_13785).
(3) Precursor Z => Molybdopterin. Precursor Z + 2 Thiocarboxy-[sulfur-carrier protein] <=> Molybdopterin + 2 Sulfur-carrier protein (R09395, EC 2.8.1.12). Catalysed by molybdopterin synthase catalytic subunit: CEQ48_13775.
(4) Molybdopterin => Adenylated molybdopterin. ATP + Molybdopterin <=> Diphosphate + Adenylated molybdopterin (R09726, EC 2.7.7.75). Catalysed by molybdopterin adenylyltransferase: moaB (CEQ48_13790).
(5) Adenylated molybdopterin => Molybdoenzyme molybdenum cofactor. Adenylated molybdopterin + Molybdate <=> Molybdoenzyme molybdenum cofactor + AMP + H2O (R09735, EC 2.10.1.1). Catalysed by molybdopterin molybdotransferase: CEQ48_11375.

## Adenine ribonucleotide biosynthesis, IMP => ADP,ATP (module M00049, complete in this genome)
(1) IMP => N6-(1,2-Dicarboxyethyl)-AMP. GTP + IMP + L-Aspartate <=> GDP + Orthophosphate + N6-(1,2-Dicarboxyethyl)-AMP (R01135, EC 6.3.4.4). Catalysed by adenylosuccinate synthase: CEQ48_06005.
(2) N6-(1,2-Dicarboxyethyl)-AMP => AMP. N6-(1,2-Dicarboxyethyl)-AMP <=> Fumarate + AMP (R01083, EC 4.3.2.2). Catalysed by adenylosuccinate lyase: CEQ48_13130.
(3) AMP => ADP. ATP + AMP <=> 2 ADP (R00127, EC 2.7.4.3). Catalysed by adenylate kinase: CEQ48_13970.
(4) ADP => ATP. ATP + NDP <=> ADP + Nucleoside triphosphate (R00331, EC 2.7.4.6). Catalysed by nucleoside-diphosphate kinase: CEQ48_15090.

## C1-unit interconversion, prokaryotes (module M00140, complete in this genome)
(1) Tetrahydrofolate => 5,10-Methylenetetrahydrofolate. 5,10-Methylenetetrahydrofolate + Glycine + H2O <=> Tetrahydrofolate + L-Serine (R00945, EC 2.1.2.1). Catalysed by glycine hydroxymethyltransferase: glyA (CEQ48_01450), glyA (CEQ48_14185).
(2) 5,10-Methylenetetrahydrofolate <=> 5,10-Methenyltetrahydrofolate. 5,10-Methylenetetrahydrofolate + NADP+ <=> 5,10-Methenyltetrahydrofolate + NADPH (R01220, EC 1.5.1.5). Catalysed by methylenetetrahydrofolate dehydrogenase (NADP+) / methenyltetrahydrofolate cyclohydrolase: CEQ48_09220.
(3) 5,10-Methenyltetrahydrofolate <=> 10-Formyltetrahydrofolate. 5,10-Methenyltetrahydrofolate + H2O <=> 10-Formyltetrahydrofolate + H+ (R01655, EC 3.5.4.9). Catalysed by methylenetetrahydrofolate dehydrogenase (NADP+) / methenyltetrahydrofolate cyclohydrolase: CEQ48_09220.
(4) 10-Formyltetrahydrofolate => Tetrahydrofolate. Tetrahydrofolate + Formate + ATP <=> ADP + Orthophosphate + 10-Formyltetrahydrofolate (R00943, EC 6.3.4.3). Catalysed by formate--tetrahydrofolate ligase: CEQ48_00240.

## Lipoic acid biosynthesis, plants and bacteria, octanoyl-ACP => dihydrolipoyl-E2/H (module M00881, complete in this genome)
(1) Octanoyl-[acp] => [Lipoyl-carrier protein E2]-N6-octanoyl-L-lysine. Octanoyl-[acp] + Lipoyl-carrier protein E2 <=> [Lipoyl-carrier protein E2]-N6-octanoyl-L-lysine + Acyl-carrier protein (R12427, EC 2.3.1.181). Catalysed by lipoyl(octanoyl) transferase: CEQ48_14170.
(2) [Lipoyl-carrier protein E2]-N6-octanoyl-L-lysine => Enzyme N6-(dihydrolipoyl)lysine. [Lipoyl-carrier protein E2]-N6-octanoyl-L-lysine + [Fe-S] cluster scaffold protein carrying a [4Fe-4S]2+ cluster + 2 S-Adenosyl-L-methionine + 2 Reduced [2Fe-2S] ferredoxin + 8 H+ <=> Enzyme N6-(dihydrolipoyl)lysine + [Fe-S] cluster scaffold protein + 2 Hydrogen sulfide + 4 Fe2+ + 2 L-Methionine + 2 5'-Deoxyadenosine + 2 Oxidized [2Fe-2S] ferredoxin (R12423, EC 2.8.1.8). Catalysed by lipoyl synthase: lipA (CEQ48_14175).
(3) From the substrate of step 1: Octanoyl-[acp] => [Glycine cleavage system H]-N6-octanoyl-L-lysine. Octanoyl-[acp] + Glycine cleavage system H <=> [Glycine cleavage system H]-N6-octanoyl-L-lysine + Acyl-carrier protein (R12428, EC 2.3.1.181). Catalysed by lipoyl(octanoyl) transferase: CEQ48_14170.
(4) [Glycine cleavage system H]-N6-octanoyl-L-lysine => Dihydrolipoylprotein. [Glycine cleavage system H]-N6-octanoyl-L-lysine + [Fe-S] cluster scaffold protein carrying a [4Fe-4S]2+ cluster + 2 S-Adenosyl-L-methionine + 2 Reduced [2Fe-2S] ferredoxin + 8 H+ <=> Dihydrolipoylprotein + [Fe-S] cluster scaffold protein + 2 Hydrogen sulfide + 4 Fe2+ + 2 L-Methionine + 2 5'-Deoxyadenosine + 2 Oxidized [2Fe-2S] ferredoxin (R12424, EC 2.8.1.8). Catalysed by lipoyl synthase: lipA.

## Glutathione biosynthesis, glutamate => glutathione (module M00118, complete in this genome)
(1) L-Glutamate => gamma-L-Glutamyl-L-cysteine. ATP + L-Glutamate + L-Cysteine <=> ADP + Orthophosphate + gamma-L-Glutamyl-L-cysteine (R00894, EC 6.3.2.2). Catalysed by glutamate---cysteine ligase: CEQ48_16055.
(2) gamma-L-Glutamyl-L-cysteine => Glutathione. ATP + gamma-L-Glutamyl-L-cysteine + Glycine <=> ADP + Orthophosphate + Glutathione (R00497, EC 6.3.2.3). Catalysed by glutathione synthase: CEQ48_16470.

## Pimeloyl-ACP biosynthesis, BioC-BioH pathway, malonyl-ACP => pimeloyl-ACP (module M00572, partly present)
(1) Malonyl-[acyl-carrier protein] => Malonyl-[acp] methyl ester. S-Adenosyl-L-methionine + Malonyl-[acyl-carrier protein] <=> S-Adenosyl-L-homocysteine + Malonyl-[acp] methyl ester (R09543, EC 2.1.1.197). Catalysed by malonyl-CoA O-methyltransferase: bioC (CEQ48_13190).
(2) Malonyl-[acp] methyl ester => 3-Ketoglutaryl-[acp] methyl ester. Malonyl-[acp] methyl ester + Malonyl-[acyl-carrier protein] <=> 3-Ketoglutaryl-[acp] methyl ester + CO2 + Acyl-carrier protein (R10115, EC 2.3.1.179, 2.3.1.41). Catalysed by 3-oxoacyl-[acyl-carrier-protein] synthase I: CEQ48_04355, CEQ48_08430; 3-oxoacyl-[acyl-carrier-protein] synthase II: CEQ48_04340, CEQ48_08875.
(3) 3-Ketoglutaryl-[acp] methyl ester => 3-Hydroxyglutaryl-[acp] methyl ester. 3-Ketoglutaryl-[acp] methyl ester + NADPH + H+ <=> 3-Hydroxyglutaryl-[acp] methyl ester + NADP+ (R10116, EC 1.1.1.100). Catalysed by 3-oxoacyl-[acyl-carrier protein] reductase: CEQ48_04345, fabG (CEQ48_08865).
(4) 3-Hydroxyglutaryl-[acp] methyl ester => Enoylglutaryl-[acp] methyl ester. 3-Hydroxyglutaryl-[acp] methyl ester <=> Enoylglutaryl-[acp] methyl ester + H2O (R10117, EC 4.2.1.59). Catalysed by 3-hydroxyacyl-[acyl-carrier-protein] dehydratase: fabZ (CEQ48_07720).
(5) Enoylglutaryl-[acp] methyl ester => Glutaryl-[acp] methyl ester. Reaction R10118.
(6) Glutaryl-[acp] methyl ester => 3-Ketopimeloyl-[acp] methyl ester. Glutaryl-[acp] methyl ester + Malonyl-[acyl-carrier protein] <=> 3-Ketopimeloyl-[acp] methyl ester + CO2 + Acyl-carrier protein (R10119, EC 2.3.1.179, 2.3.1.41). Catalysed by 3-oxoacyl-[acyl-carrier-protein] synthase I: CEQ48_04355, CEQ48_08430; 3-oxoacyl-[acyl-carrier-protein] synthase II: CEQ48_04340, CEQ48_08875.
(7) 3-Ketopimeloyl-[acp] methyl ester => 3-Hydroxypimeloyl-[acp] methyl ester. 3-Ketopimeloyl-[acp] methyl ester + NADPH + H+ <=> 3-Hydroxypimeloyl-[acp] methyl ester + NADP+ (R10120, EC 1.1.1.100). Catalysed by 3-oxoacyl-[acyl-carrier protein] reductase: CEQ48_04345, fabG.
(8) 3-Hydroxypimeloyl-[acp] methyl ester => Enoylpimeloyl-[acp] methyl ester. 3-Hydroxypimeloyl-[acp] methyl ester <=> Enoylpimeloyl-[acp] methyl ester + H2O (R10121, EC 4.2.1.59). Catalysed by 3-hydroxyacyl-[acyl-carrier-protein] dehydratase: fabZ.
(9) Enoylpimeloyl-[acp] methyl ester => Pimeloyl-[acyl-carrier protein] methyl ester. Reaction R10122.
(10) Pimeloyl-[acyl-carrier protein] methyl ester => Pimeloyl-[acyl-carrier protein]. Pimeloyl-[acyl-carrier protein] methyl ester + H2O <=> Pimeloyl-[acyl-carrier protein] + Methanol (R09725, EC 3.1.1.85). Catalysed by pimeloyl-[acyl-carrier protein] methyl ester esterase: bioH (CEQ48_19735).

## Siroheme biosynthesis, glutamyl-tRNA => siroheme (module M00846, partly present)
(1) L-Glutamyl-tRNA(Glu) => (S)-4-Amino-5-oxopentanoate. Reaction R04109 (CEQ48_08115), as in step 2 of module M00121.
(2) (S)-4-Amino-5-oxopentanoate => 5-Aminolevulinate. Reaction R02272 (hemL), as in step 3 of module M00121.
(3) 5-Aminolevulinate => Porphobilinogen. Reaction R00036 (CEQ48_19250), as in step 4 of module M00121.
(4) Porphobilinogen => Hydroxymethylbilane. Reaction R00084 (CEQ48_19315), as in step 5 of module M00121.
(5) Hydroxymethylbilane => Uroporphyrinogen III. Reaction R03165 (CEQ48_19310), as in step 6 of module M00121.
(6) Uroporphyrinogen III => Precorrin 2. 2 S-Adenosyl-L-methionine + Uroporphyrinogen III <=> 2 S-Adenosyl-L-homocysteine + Precorrin 2 (R03194, EC 2.1.1.107). Catalysed by uroporphyrin-III C-methyltransferase: cobA (CEQ48_06215); uroporphyrin-III C-methyltransferase: CEQ48_19305.
(7) Precorrin 2 => Sirohydrochlorin. Precorrin 2 + NAD+ <=> Sirohydrochlorin + NADH + H+ (R03947, EC 1.3.1.76). Catalysed by precorrin-2 dehydrogenase: CEQ48_11935.
(8) Sirohydrochlorin => Siroheme. Reaction R02864.

## Pantothenate biosynthesis, valine/L-aspartate => pantothenate (module M00119, partly present)
(1) L-Valine <=> 3-Methyl-2-oxobutanoic acid. L-Valine + 2-Oxoglutarate <=> 3-Methyl-2-oxobutanoic acid + L-Glutamate (R01214, EC 2.6.1.42). Catalysed by branched-chain amino acid aminotransferase: CEQ48_18795.
(2) 3-Methyl-2-oxobutanoic acid => 2-Dehydropantoate. 5,10-Methylenetetrahydrofolate + 3-Methyl-2-oxobutanoic acid + H2O <=> Tetrahydrofolate + 2-Dehydropantoate (R01226, EC 2.1.2.11). Catalysed by 3-methyl-2-oxobutanoate hydroxymethyltransferase: panB (CEQ48_15890).
(3) 2-Dehydropantoate => (R)-Pantoate. (R)-Pantoate + NADP+ <=> 2-Dehydropantoate + NADPH + H+ (R02472, EC 1.1.1.169). Catalysed by 2-dehydropantoate 2-reductase: CEQ48_07450.
(4) New starting compound: L-Aspartate => beta-Alanine. Reaction R00489.
(5) (R)-Pantoate + beta-Alanine => Pantothenate. ATP + (R)-Pantoate + beta-Alanine <=> AMP + Diphosphate + Pantothenate (R02473, EC 6.3.2.1). Catalysed by pantoate--beta-alanine ligase: CEQ48_15895.

## Further reactions
* Coproporphyrin III => Fe-coproporphyrin III. Fe-coproporphyrin III + 2 H+ <=> Coproporphyrin III + Fe2+ (R11329, EC 4.99.1.9). Catalysed by protoporphyrin/coproporphyrin ferrochelatase: CEQ48_13965.
* 6-(Hydroxymethyl)-7,8-dihydropterin => Dihydropteroate. 6-(Hydroxymethyl)-7,8-dihydropterin + 4-Aminobenzoate <=> Dihydropteroate + H2O (R03066, EC 2.5.1.15). Catalysed by dihydropteroate synthase: folP (CEQ48_15680).
* 6-Hydroxymethyl-7,8-dihydropterin diphosphate => Dihydropteroate. 6-Hydroxymethyl-7,8-dihydropterin diphosphate + 4-Aminobenzoate <=> Diphosphate + Dihydropteroate (R03067, EC 2.5.1.15). Catalysed by dihydropteroate synthase: folP.
* Dihydropteroate => Dihydrofolate. ATP + Dihydropteroate + L-Glutamate <=> ADP + Orthophosphate + Dihydrofolate (R02237, EC 6.3.2.12, 6.3.2.17). Catalysed by dihydrofolate synthase / folylpolyglutamate synthase: CEQ48_13905.
* Dihydrofolate <=> Tetrahydrofolate. Tetrahydrofolate + NAD+ <=> Dihydrofolate + NADH + H+ (R00936, EC 1.5.1.3). Catalysed by dihydrofolate reductase: CEQ48_16665.
* Dihydrofolate <=> Tetrahydrofolate. Tetrahydrofolate + NADP+ <=> Dihydrofolate + NADPH + H+ (R00939, EC 1.5.1.3). Catalysed by dihydrofolate reductase: CEQ48_16665.
* D-Glucose 1-phosphate => UDP-glucose. UTP + D-Glucose 1-phosphate <=> Diphosphate + UDP-glucose (R00289, EC 2.7.7.9). Catalysed by UTP--glucose-1-phosphate uridylyltransferase: galU (CEQ48_16975).
* 8-Amino-7-(carboxyamino)nonanoate => Dethiobiotin. 8-Amino-7-(carboxyamino)nonanoate + ATP <=> Dethiobiotin + ADP + Orthophosphate (R12934, EC 6.3.3.3). Catalysed by dethiobiotin synthetase: bioD.
* Chorismate => 4-Amino-4-deoxychorismate. Chorismate + L-Glutamine <=> 4-Amino-4-deoxychorismate + L-Glutamate (R01716, EC 2.6.1.85). Catalysed by para-aminobenzoate synthetase component II: CEQ48_05925; para-aminobenzoate synthetase component I: pabB (CEQ48_12210).
* 4-Amino-4-deoxychorismate => 4-Aminobenzoate. 4-Amino-4-deoxychorismate <=> 4-Aminobenzoate + Pyruvate (R05553, EC 4.1.3.38). Catalysed by 4-amino-4-deoxychorismate lyase: CEQ48_08880.
* Phylloquinone => Phylloquinol. Phylloquinone + NADH + H+ <=> Phylloquinol + NAD+ (R03816, EC 1.6.5.2). Catalysed by NAD(P)H dehydrogenase (quinone): wrbA (CEQ48_03230), CEQ48_08170.
* GTP => 7,8-Dihydroneopterin 3'-triphosphate. GTP + H2O <=> 7,8-Dihydroneopterin 3'-triphosphate + Formate (R00424, EC 3.5.4.16). Catalysed by GTP cyclohydrolase IA: CEQ48_00250.
* 7,8-Dihydroneopterin 3'-triphosphate => 6-Pyruvoyltetrahydropterin. 7,8-Dihydroneopterin 3'-triphosphate <=> 6-Pyruvoyltetrahydropterin + Triphosphate (R04286, EC 4.2.3.12). Catalysed by 6-pyruvoyltetrahydropterin/6-carboxytetrahydropterin synthase: queD (CEQ48_12230).
* Menaquinone => Menaquinol. Menaquinone + H+ + NADH <=> Menaquinol + NAD+ (R02964, EC 1.6.5.2). Catalysed by NAD(P)H dehydrogenase (quinone): wrbA, CEQ48_08170.
* NAD+ => NADP+. ATP + NAD+ <=> ADP + NADP+ (R00104, EC 2.7.1.23). Catalysed by NAD+ kinase: ppnK (CEQ48_14655).
* Dihydrofolate <=> Folate. Dihydrofolate + NAD+ <=> Folate + NADH + H+ (R02235, EC 1.5.1.3). Catalysed by dihydrofolate reductase: CEQ48_16665.
* Folate => Tetrahydrofolate. Tetrahydrofolate + 2 NAD+ <=> Folate + 2 NADH + 2 H+ (R00937, EC 1.5.1.3). Catalysed by dihydrofolate reductase: CEQ48_16665.
* Tetrahydrofolate <=> THF-L-glutamate. ATP + Tetrahydrofolate + L-Glutamate <=> ADP + Orthophosphate + THF-L-glutamate (R00942, EC 6.3.2.17). Catalysed by dihydrofolate synthase / folylpolyglutamate synthase: CEQ48_13905.
* Folate => Tetrahydrofolate. Tetrahydrofolate + 2 NADP+ <=> Folate + 2 NADPH + 2 H+ (R00940, EC 1.5.1.3). Catalysed by dihydrofolate reductase: CEQ48_16665.
* Dihydrofolate <=> Folate. Dihydrofolate + NADP+ <=> Folate + NADPH + H+ (R02236, EC 1.5.1.3). Catalysed by dihydrofolate reductase: CEQ48_16665.
* 4-Amino-5-hydroxymethyl-2-methylpyrimidine => 4-Amino-2-methyl-5-(phosphooxymethyl)pyrimidine. ATP + 4-Amino-5-hydroxymethyl-2-methylpyrimidine <=> ADP + 4-Amino-2-methyl-5-(phosphooxymethyl)pyrimidine (R03471, EC 2.7.1.49). Catalysed by hydroxymethylpyrimidine/phosphomethylpyrimidine kinase: thiD.
* Enzyme N6-(dihydrolipoyl)lysine <=> Enzyme N6-(lipoyl)lysine. Enzyme N6-(dihydrolipoyl)lysine + NAD+ <=> Enzyme N6-(lipoyl)lysine + NADH + H+ (R07618, EC 1.8.1.4). Catalysed by dihydrolipoyl dehydrogenase: CEQ48_05825, lpdA (CEQ48_06975).
* L-Methionine => S-Adenosyl-L-methionine. Orthophosphate + Diphosphate + S-Adenosyl-L-methionine <=> ATP + L-Methionine + H2O (R00177, EC 2.5.1.6). Catalysed by S-adenosylmethionine synthetase: metK (CEQ48_16450).
* Nicotinamide => Nicotinate. Nicotinamide + H2O <=> Nicotinate + Ammonia (R01268, EC 3.5.1.19). Catalysed by nicotinamidase/pyrazinamidase: CEQ48_04835.
* Nicotinate => Nicotinate D-ribonucleotide. Nicotinate D-ribonucleotide + Diphosphate + ADP + Orthophosphate <=> Nicotinate + 5-Phospho-alpha-D-ribose 1-diphosphate + ATP + H2O + H+ (R01724, EC 6.3.4.21). Catalysed by nicotinate phosphoribosyltransferase: pncB (CEQ48_02185).
* Cob(I)alamin => Cobamide coenzyme. ATP + Cob(I)alamin <=> Triphosphate + Cobamide coenzyme (R01492, EC 2.5.1.17). Catalysed by cob(I)alamin adenosyltransferase: cobO.
* 3-(4-Hydroxyphenyl)pyruvate => Homogentisate. 3-(4-Hydroxyphenyl)pyruvate + Oxygen <=> Homogentisate + CO2 (R02521, EC 1.13.11.27). Catalysed by 4-hydroxyphenylpyruvate dioxygenase: hppD (CEQ48_12020).
* L-Cysteine => [Enzyme]-S-sulfanylcysteine. [Enzyme]-cysteine + L-Cysteine <=> [Enzyme]-S-sulfanylcysteine + L-Alanine (R07460, EC 2.8.1.7). Catalysed by cysteine desulfurase: CEQ48_15130.
* Octanoic acid => [Lipoyl-carrier protein E2]-N6-octanoyl-L-lysine. ATP + Octanoic acid + Lipoyl-carrier protein E2 <=> [Lipoyl-carrier protein E2]-N6-octanoyl-L-lysine + AMP + Diphosphate (R12429, EC 6.3.1.20). Catalysed by lipoate---protein ligase: lplA (CEQ48_11830).
* 7,8-Dihydrobiopterin => Tetrahydrobiopterin. Tetrahydrobiopterin + NADP+ <=> 7,8-Dihydrobiopterin + NADPH + H+ (R11765, EC 1.5.1.3). Catalysed by dihydrofolate reductase: CEQ48_16665.
* THF-polyglutamate <=> THF-polyglutamate. ATP + THF-polyglutamate(n) + L-Glutamate <=> ADP + Orthophosphate + THF-polyglutamate(n+1) (R04241, EC 6.3.2.17). Catalysed by dihydrofolate synthase / folylpolyglutamate synthase: CEQ48_13905.

## Other genes on the map
* folK (CEQ48_15885): 2-amino-4-hydroxy-6-hydroxymethyldihydropteridine diphosphokinase [K00950; EC 2.7.6.3]
* folK (CEQ48_16240): 2-amino-4-hydroxy-6-hydroxymethyldihydropteridine diphosphokinase [K00950; EC 2.7.6.3]

## Modules complete in this genome
* Riboflavin biosynthesis, plants and bacteria, GTP => riboflavin/FMN/FAD (M00125)
* Thiamine biosynthesis, prokaryotes, AIR (+ DXP/tyrosine) => TMP/TPP (M00127)
* Adenine ribonucleotide biosynthesis, IMP => ADP,ATP (M00049)
* De novo pyrimidine biosynthesis, glutamine (+ PRPP) => UMP (M00051)
* Pyrimidine ribonucleotide biosynthesis, UMP => UDP/UTP,CDP/CTP (M00052)
* C1-unit interconversion, prokaryotes (M00140)
* NAD biosynthesis, aspartate => quinolinate => NAD (M00115)
* Menaquinone biosynthesis, chorismate (+ polyprenyl-PP) => menaquinol (M00116)
* Ubiquinone biosynthesis, prokaryotes, chorismate (+ polyprenyl-PP) => ubiquinol (M00117)
* Glutathione biosynthesis, glutamate => glutathione (M00118)
* Coenzyme A biosynthesis, pantothenate => CoA (M00120)
* Heme biosynthesis, plants and bacteria, glutamate => heme (M00121)
* Cobalamin biosynthesis, cobyrinate a,c-diamide => cobalamin (M00122)
* Biotin biosynthesis, pimeloyl-ACP/CoA => biotin (M00123)
* Pyridoxal phosphate biosynthesis, erythrose-4P => pyridoxal-P (M00124)
* Lipoic acid biosynthesis, plants and bacteria, octanoyl-ACP => dihydrolipoyl-E2/H (M00881)
* Molybdenum cofactor biosynthesis, GTP => molybdenum cofactor (M00880)
